One subsystem of reference_database_400 (csiro/PLUM), a genome-scale metabolic model of Pseudomonas aeruginosa PAO1: 4 reactions and 7 genes.
The model file names no subsystems; reactions are grouped by the subsystem or pathway that their identifiers have in BiGG, VMH, KEGG or MetaCyc, so a group may be only a fragment of its pathway.

reaction | equation | compartment | EC | gene rule | PMID
ethanolamine ammonia-lyase | Ethanolamine → Acetaldehyde + Ammonium | cytosol | 4.3.1.7 | eutB and PA4025 | -
UDP-N-acetylglucosamine 2-epimerase | UDP-N-acetyl-D-glucosamine ⇌ UDP-N-acetyl-D-mannosamine | cytosol | 5.1.3.14 | wbpI | -
UDP-N-acetylglucosamine-N-acetylmuramyl-(pentapeptide)pyrophosphoryl-undecaprenol N-acetylglucosamine transferase | Undecaprenyl-diphospho-N-acetylmuramoyl-L-alanyl-D-glutamyl-meso-2,6-diaminopimeloyl-D-alanyl-D-alanine + UDP-N-acetyl-D-glucosamine → UDP + H+ + Undecaprenyl-diphospho-N-acetylmuramoyl-(N-acetylglucosamine)-L-alanyl-D-glutamyl-meso-2,6-diaminopimeloyl-D-alanyl-D-alanine | cytosol | 2.4.1.227 | murG | -
UDPglucose 6-dehydrogenase | H2O + 2 NAD+ + UDPglucose ⇌ UDP-D-glucuronate + 3 H+ + 2 NADH | cytosol | 1.1.1.22 | PA3559 or PA2022 or algD | -

Subsystem: Cell Envelope Biosynthesis